Cardiolipin Biosynthesis CL(16:1(9Z)/18:2(9Z,12Z)/16:1(9Z)/14:0) (SMP0284572)

Organism: Mus musculus
Category: Metabolite Pathway / Metabolic

Description
Cardiolipin (CL) is an important component of the inner mitochondrial membrane where it constitutes about 20% of the total lipid composition. It is essential for the optimal function of numerous enzymes that are involved in mitochondrial energy metabolism (Wikipedia). Cardiolipin biosynthesis occurs mainly in the mitochondria, but there also exists an alternative synthesis route for CDP-diacylglycerol that takes place in the endoplasmic reticulum. This second route may supplement this pathway. All membrane-localized enzymes are coloured dark green in the image. First, dihydroxyacetone phosphate (or glycerone phosphate) from glycolysis is used by the cytosolic enzyme glycerol-3-phosphate dehydrogenase [NAD(+)] to synthesize sn-glycerol 3-phosphate. Second, the mitochondrial outer membrane enzyme glycerol-3-phosphate acyltransferase esterifies an acyl-group to the sn-1 position of sn-glycerol 3-phosphate to form 1-acyl-sn-glycerol 3-phosphate (lysophosphatidic acid or LPA). Third, the enzyme 1-acyl-sn-glycerol-3-phosphate acyltransferase converts LPA into phosphatidic acid (PA or 1,2-diacyl-sn-glycerol 3-phosphate) by esterifying an acyl-group to the sn-2 position of the glycerol backbone. PA is then transferred to the inner mitochondrial membrane to continue cardiolipin synthesis. Fourth, magnesium-dependent phosphatidate cytidylyltransferase catalyzes the conversion of PA into CDP-diacylglycerol. Fifth, CDP-diacylglycerol--glycerol-3-phosphate 3-phosphatidyltransferase synthesizes phosphatidylglycerophosphate (PGP). Sixth, phosphatidylglycerophosphatase and protein-tyrosine phosphatase dephosphorylates PGP to form phosphatidylglycerol (PG). Last, cardiolipin synthase catalyzes the synthesis of cardiolipin by transferring a phosphatidyl group from a second CDP-diacylglycerol to PG. It requires a divalent metal cation cofactor.

References
PMID 3027100, PMID 3755721, PMID 3015943, PMID 1721057, PMID 16682971, PMID 16141072